# Cardiolipin Biosynthesis CL(a-13:0/i-16:0/i-13:0/a-21:0)[rac] (SMP0567785)

Organism: Bos taurus
Category: Metabolite Pathway / Metabolic
Propagated by homology from SMP0439988

## Summary
Cardiolipin (CL) is an important component of the inner mitochondrial membrane where it constitutes about 20% of the total lipid composition. It is essential for the optimal function of numerous enzymes that are involved in mitochondrial energy metabolism (Wikipedia). Cardiolipin biosynthesis occurs mainly in the mitochondria, but there also exists an alternative synthesis route for CDP-diacylglycerol that takes place in the endoplasmic reticulum. This second route may supplement this pathway. All membrane-localized enzymes are coloured dark green in the image. First, dihydroxyacetone phosphate (or glycerone phosphate) from glycolysis is used by the cytosolic enzyme glycerol-3-phosphate dehydrogenase [NAD(+)] to synthesize sn-glycerol 3-phosphate. Second, the mitochondrial outer membrane enzyme glycerol-3-phosphate acyltransferase esterifies an acyl-group to the sn-1 position of sn-glycerol 3-phosphate to form 1-acyl-sn-glycerol 3-phosphate (lysophosphatidic acid or LPA). Third, the enzyme 1-acyl-sn-glycerol-3-phosphate acyltransferase converts LPA into phosphatidic acid (PA or 1,2-diacyl-sn-glycerol 3-phosphate) by esterifying an acyl-group to the sn-2 position of the glycerol backbone. PA is then transferred to the inner mitochondrial membrane to continue cardiolipin synthesis. Fourth, magnesium-dependent phosphatidate cytidylyltransferase catalyzes the conversion of PA into CDP-diacylglycerol. Fifth, CDP-diacylglycerol--glycerol-3-phosphate 3-phosphatidyltransferase synthesizes phosphatidylglycerophosphate (PGP). Sixth, phosphatidylglycerophosphatase and protein-tyrosine phosphatase dephosphorylates PGP to form phosphatidylglycerol (PG). Last, cardiolipin synthase catalyzes the synthesis of cardiolipin by transferring a phosphatidyl group from a second CDP-diacylglycerol to PG. It requires a divalent metal cation cofactor.

## Reactions among these elements
1. Dihydroxyacetone phosphate + NADH => Glycerol 3-phosphate + NAD; catalyst: Glycerol-3-phosphate dehydrogenase [NAD(+)], cytoplasmic (GPD1)
2. Anteisotridecanoyl-CoA + Glycerol 3-phosphate => Coenzyme A + LysoPA(a-13:0/0:0); catalyst: Glycerol-3-phosphate acyltransferase
3. LysoPA(a-13:0/0:0) + Isohexadecanoyl-CoA => PA(a-13:0/i-16:0) + Coenzyme A; catalyst: 1-Acyl-sn-glycerol-3-phosphate acyltransferase epsilon
4. Cytidine triphosphate + PA(a-13:0/i-16:0) => Pyrophosphate + CDP-DG(a-13:0/i-16:0); catalyst: Phosphatidate cytidylyltransferase 2
5. CDP-DG(a-13:0/i-16:0) + Glycerol 3-phosphate => PGP(a-13:0/i-16:0) + Cytidine monophosphate; catalyst: CDP-diacylglycerol--glycerol-3-phosphate 3-phosphatidyltransferase, mitochondrial

## Proteins
Glycerol-3-phosphate dehydrogenase [NAD(+)], cytoplasmic (GPD1, Q5EA88); Glycerol-3-phosphate dehydrogenase [NAD(+)], cytoplasmic (GPD1, Q2HJE6); Phosphatidate cytidylyltransferase 2 (CDS2, A0JNC1); CDP-diacylglycerol--glycerol-3-phosphate 3-phosphatidyltransferase, mitochondrial (PGS1, Q2KJ28); Glycerol-3-phosphate acyltransferase; 1-Acyl-sn-glycerol-3-phosphate acyltransferase epsilon; Phosphatidylglycerophosphatase and protein-tyrosine phosphatase 1; Cardiolipin synthase

## Genes in the diagram
GPAM, AGPAT4, PTPMT1, CRLS1

## Metabolites
Anteisotridecanoyl-CoA; CDP-DG(a-13:0/i-16:0); CDP-DG(i-13:0/a-21:0); Coenzyme A; Cytidine monophosphate; Cytidine triphosphate; Dihydroxyacetone phosphate; Glycerol 3-phosphate; Hydrogen Ion; Isohexadecanoyl-CoA; LysoPA(a-13:0/0:0); NAD; NADH; PA(a-13:0/i-16:0); PG(16:0/16:0); PGP(a-13:0/i-16:0); Phosphate; Pyrophosphate; Water

## References
PMID 16305752, PMID 16276094, PMID 19393038